Glycine, serine and threonine metabolism in Alkalihalophilus pseudofirmus OF4
Subsystem of KBase model GCF_000005825.2, a genome-scale metabolic model of Alkalihalophilus pseudofirmus OF4. It holds 21 reactions and 32 genes.
The model file names no subsystems; reactions are grouped by the subsystem or pathway that their identifiers have in BiGG, VMH, KEGG or MetaCyc, so a group may be only a fragment of its pathway.

1. ATP:L-aspartate 4-phosphotransferase, EC 2.7.2.4
   ATP + L-Aspartate ⇌ ADP + 4-Phospho-L-aspartate  (cytosol)
   Genes: BPOF4_RS14640 and BPOF4_RS06550 and BPOF4_RS11440

2. L-Aspartate-4-semialdehyde:NADP+ oxidoreductase (phosphorylating), EC 1.2.1.11
   NADPH + H+ + 4-Phospho-L-aspartate → NADP + Phosphate + L-Aspartate4-semialdehyde  (cytosol)
   Genes: BPOF4_RS11445

3. L-Homoserine:NAD+ oxidoreductase, EC 1.1.1.3
   NAD + L-Homoserine ⇌ NADH + H+ + L-Aspartate4-semialdehyde  (cytosol)
   Genes: BPOF4_RS16310 and BPOF4_RS07910 and BPOF4_RS03955

4. L-Homoserine:NADP+ oxidoreductase, EC 1.1.1.3
   NADP + L-Homoserine ⇌ NADPH + H+ + L-Aspartate4-semialdehyde  (cytosol)
   Genes: BPOF4_RS16310 and BPOF4_RS07910 and BPOF4_RS03955

5. ATP:(R)-glycerate 3-phosphotransferase, EC 2.7.1.31
   ATP + Glycerate ⇌ ADP + H+ + 3-Phosphoglycerate  (cytosol)
   Genes: BPOF4_RS01545

6. 3-Phospho-D-glycerate:NAD+ 2-oxidoreductase, EC 1.1.1.95
   NAD + 3-Phosphoglycerate ⇌ NADH + H+ + 3-Phosphonooxypyruvate  (cytosol)
   Genes: BPOF4_RS16155 and BPOF4_RS20605 and BPOF4_RS03030 and BPOF4_RS07265 and BPOF4_RS08090

7. 3-Phosphoserine:2-oxoglutarate aminotransferase, EC 2.6.1.52
   2-Oxoglutarate + phosphoserine ⇌ L-Glutamate + 3-Phosphonooxypyruvate  (cytosol)
   Genes: BPOF4_RS03675

8. D-Glycerate:NADP+ 2-oxidoreductase, EC 1.1.1.79, 1.1.1.81
   NADP + Glycerate ⇌ NADPH + H+ + Hydroxypyruvate  (cytosol)
   Genes: BPOF4_RS15690

9. D-Glycerate:NAD+ 2-oxidoreductase, EC 1.1.1.26, 1.1.1.29, 1.1.1.81
   NAD + Glycerate ⇌ NADH + H+ + Hydroxypyruvate  (cytosol)
   Genes: BPOF4_RS15690

10. ATP:L-homoserine O-phosphotransferase, EC 2.7.1.39
   ATP + L-Homoserine ⇌ ADP + H+ + O-Phospho-L-homoserine  (cytosol)
   Genes: BPOF4_RS16300

11. O-phospho-L-homoserine phosphate-lyase (adding water;L-threonine-forming), EC 4.2.3.1, 4.2.99.2
   H2O + O-Phospho-L-homoserine → Phosphate + L-Threonine  (cytosol)
   Genes: BPOF4_RS16305 and BPOF4_RS06890

12. L-threonine ammonia-lyase (2-oxobutanoate-forming), EC 4.3.1.19
   L-Threonine → NH3 + 2-Oxobutyrate  (cytosol)
   Genes: BPOF4_RS07775

13. L-threonine acetaldehyde-lyase (glycine-forming), EC 4.1.2.5
   L-Threonine ⇌ Glycine + Acetaldehyde  (cytosol)
   Genes: BPOF4_RS01825

14. 5,10-Methylenetetrahydrofolate:glycine hydroxymethyltransferase, EC 2.1.2.1
   H2O + Glycine + 5-10-Methylenetetrahydrofolate ⇌ L-Serine + Tetrahydrofolate  (cytosol)
   Genes: BPOF4_RS18170

15. L-serine ammonia-lyase, EC 4.2.1.13, 4.3.1.17, 4.3.1.19
   L-Serine → NH3 + Pyruvate  (cytosol)
   Genes: BPOF4_RS11905 and BPOF4_RS11910

16. L-serine hydro-lyase [adding 1-C-(indol-3-yl)glycerol 3-phosphate; L-tryptophan and glyceraldehyde-3-phosphate-forming], EC 4.2.1.20
   L-Serine + Indoleglycerol phosphate → H2O + L-Tryptophan + Glyceraldehyde3-phosphate  (cytosol)
   Genes: BPOF4_RS07545 and BPOF4_RS07540

17. S-aminomethyldihydrolipoylprotein:(6S)-tetrahydrofolate aminomethyltransferase (ammonia-forming), EC 2.1.2.10
   Tetrahydrofolate + S-Aminomethyldihydrolipoylprotein → NH3 + 5-10-Methylenetetrahydrofolate + Dihydrolipolprotein  (cytosol)
   Genes: BPOF4_RS13160 and BPOF4_RS16495

18. dihydrolipoylprotein:NAD+ oxidoreductase, EC 1.8.1.4
   NAD + Dihydrolipolprotein ⇌ NADH + H+ + Lipoylprotein  (cytosol)
   Genes: BPOF4_RS19310 or BPOF4_RS16495 or (BPOF4_RS13155 and BPOF4_RS13150 and BPOF4_RS16495)

19. glycine:lipoylprotein oxidoreductase (decarboxylating and acceptor-aminomethylating), EC 1.4.4.2
   Glycine + H+ + Lipoylprotein → CO2 + S-Aminomethyldihydrolipoylprotein  (cytosol)
   Genes: BPOF4_RS13150 or BPOF4_RS13155

20. glycine:oxygen oxidoreductase (deaminating), EC 1.4.3.19, 1.4.3.2, 1.4.3.3
   H2O + O2 + Glycine → NH3 + H2O2 + Glyoxalate  (cytosol)
   Genes: BPOF4_RS06165

21. O-phospho-L-serine phosphohydrolase, EC 3.1.3.3
   H2O + phosphoserine → Phosphate + L-Serine  (cytosol)
   Genes: BPOF4_RS01345